# Cardiolipin Biosynthesis CL(a-13:0/a-15:0/i-18:0/18:2(9Z,11Z)) (SMP0044182, PW045086)

Organism: Homo sapiens
Category: Disease

## Summary
Cardiolipin (CL) is an important component of the inner mitochondrial membrane where it constitutes about 20% of the total lipid composition. It is essential for the optimal function of numerous enzymes that are involved in mitochondrial energy metabolism. (Wikipedia) Cardiolipin biosynthesis occurs mainly in the mitochondria, but there also exists an alternative synthesis route for CDP-diacylglycerol that takes place in the endoplasmic reticulum. This second route may supplement this pathway. All membrane-localized enzymes are coloured dark green in the image. First, dihydroxyacetone phosphate (or glycerone phosphate) from glycolysis is used by the cytosolic enzyme glycerol-3-phosphate dehydrogenase [NAD(+)] to synthesize sn-glycerol 3-phosphate. Second, the mitochondrial outer membrane enzyme glycerol-3-phosphate acyltransferase esterifies an acyl-group to the sn-1 position of sn-glycerol 3-phosphate to form 1-acyl-sn-glycerol 3-phosphate (lysophosphatidic acid or LPA). Third, the enzyme 1-acyl-sn-glycerol-3-phosphate acyltransferase converts LPA into phosphatidic acid (PA or 1,2-diacyl-sn-glycerol 3-phosphate) by esterifying an acyl-group to the sn-2 position of the glycerol backbone. PA is then transferred to the inner mitochondrial membrane to continue cardiolipin synthesis. Fourth, magnesium-dependent phosphatidate cytidylyltransferase catalyzes the conversion of PA into CDP-diacylglycerol. Fifth, CDP-diacylglycerol--glycerol-3-phosphate 3-phosphatidyltransferase synthesizes phosphatidylglycerophosphate (PGP). Sixth, phosphatidylglycerophosphatase and protein-tyrosine phosphatase dephosphorylates PGP to form phosphatidylglycerol (PG). Last, cardiolipin synthase catalyzes the synthesis of cardiolipin by transferring a phosphatidyl group from a second CDP-diacylglycerol to PG. It requires a divalent metal cation cofactor. Newly synthesized cardiolipins undergo remodeling, a process carried out by the enzyme tafazzin. A mutated tafazzin gene disrupts this post-synthetic remodeling and causes Barth syndrome (BTHS), an X-linked human disease (PMID: 16973164). BTHS patients seem to lack acyl specificity and consequently, many potential cardiolipin species can exist (PMID: 16226238).

## Proteins
Phosphatidate cytidylyltransferase 2 (CDS2, O95674); Cardiolipin synthase (CRLS1, Q9UJA2); CDP-diacylglycerol--glycerol-3-phosphate 3-phosphatidyltransferase, mitochondrial (PGS1, Q32NB8); Glycerol-3-phosphate acyltransferase 1, mitochondrial (GPAM, Q9HCL2); Glycerol-3-phosphate dehydrogenase [NAD(+)], cytoplasmic (GPD1, P21695); Phosphatidylglycerophosphatase and protein-tyrosine phosphatase 1 (PTPMT1, Q8WUK0); 1-acyl-sn-glycerol-3-phosphate acyltransferase epsilon (AGPAT5, Q9NUQ2)

## Metabolites
Anteisopentadecanoyl-CoA; Anteisotridecanoyl-CoA; CDP-DG(a-13:0/a-15:0); CDP-DG(i-18:0/18:2(9Z,11Z)); CL(a-13:0/a-15:0/i-18:0/18:2(9Z,11Z)); Coenzyme A; Cytidine monophosphate; Cytidine triphosphate; Dihydroxyacetone phosphate; Glycerol 3-phosphate; Hydrogen Ion; LPA(a-13:0/0:0); NAD; NADH; PA(a-13:0/a-15:0); PG(a-13:0/a-15:0); PGP(a-13:0/a-15:0); Phosphate; Pyrophosphate; Water

## Reactions and transport
1. NADH + Dihydroxyacetone phosphate + Hydrogen Ion => NAD + Glycerol 3-phosphate; enzyme: Glycerol-3-phosphate dehydrogenase [NAD(+)], cytoplasmic (GPD1)
2. Anteisotridecanoyl-CoA + Glycerol 3-phosphate => Coenzyme A + LPA(a-13:0/0:0); enzyme: Glycerol-3-phosphate acyltransferase 1, mitochondrial (GPAM)
3. Anteisopentadecanoyl-CoA + LPA(a-13:0/0:0) => Coenzyme A + PA(a-13:0/a-15:0); enzyme: 1-acyl-sn-glycerol-3-phosphate acyltransferase epsilon (AGPAT5)
4. Cytidine triphosphate + PA(a-13:0/a-15:0) => CDP-DG(a-13:0/a-15:0) + Pyrophosphate; enzyme: Phosphatidate cytidylyltransferase 2 (CDS2); EC 2.7.7.41
5. CDP-DG(a-13:0/a-15:0) + Glycerol 3-phosphate => Cytidine monophosphate + PGP(a-13:0/a-15:0); enzyme: CDP-diacylglycerol--glycerol-3-phosphate 3-phosphatidyltransferase, mitochondrial (PGS1); EC 2.7.8.5
6. Water + PGP(a-13:0/a-15:0) => PG(a-13:0/a-15:0) + Phosphate; enzyme: Phosphatidylglycerophosphatase and protein-tyrosine phosphatase 1 (PTPMT1)
7. PG(a-13:0/a-15:0) + CDP-DG(i-18:0/18:2(9Z,11Z)) => Cytidine monophosphate + CL(a-13:0/a-15:0/i-18:0/18:2(9Z,11Z)); enzyme: Cardiolipin synthase (CRLS1)

## Linked pathways
Glycolysis via Dihydroxyacetone phosphate

## References
PMID 16678169, PMID 21173190, PMID 22409430, PMID 18238778, PMID 16460752, PMID 24549054, PMID 7772607, PMID 14702039, PMID 17974005